# Lipoic acid metabolism - Aquimarina sp. AD1
KEGG pathway aqa00785
Organism: Aquimarina sp. AD1 (Prokaryotes > Bacteria > Bacteroidota > Aquimarina)
Genes are placed on KEGG's reference pathway by orthology. The organism may not use every step.
Class: Metabolism > Metabolism of cofactors and vitamins

## Pyruvate oxidation, pyruvate => acetyl-CoA (module M00307, complete in this genome)
1. Pyruvate + Thiamin diphosphate => 2-(alpha-Hydroxyethyl)thiamine diphosphate. Pyruvate + Thiamin diphosphate <=> 2-(alpha-Hydroxyethyl)thiamine diphosphate + CO2 (R00014, EC 1.2.4.1). Catalysed by pyruvate dehydrogenase E1 component subunit alpha: pdhA (D1815_12360); pyruvate dehydrogenase E1 component subunit beta: D1815_20220.
2. 2-(alpha-Hydroxyethyl)thiamine diphosphate + Enzyme N6-(lipoyl)lysine <=> [Dihydrolipoyllysine-residue acetyltransferase] S-acetyldihydrolipoyllysine + Thiamin diphosphate (R03270, EC 1.2.4.1). Catalysed by pyruvate dehydrogenase E1 component subunit alpha: pdhA; pyruvate dehydrogenase E1 component subunit beta: D1815_20220.
3. [Dihydrolipoyllysine-residue acetyltransferase] S-acetyldihydrolipoyllysine => Acetyl-CoA + Enzyme N6-(dihydrolipoyl)lysine. Acetyl-CoA + Enzyme N6-(dihydrolipoyl)lysine <=> CoA + [Dihydrolipoyllysine-residue acetyltransferase] S-acetyldihydrolipoyllysine (R02569, EC 2.3.1.12). Catalysed by pyruvate dehydrogenase E2 component (dihydrolipoyllysine-residue acetyltransferase): D1815_12355.
* Alternative to steps 1-3: Pyruvate => Acetyl-CoA. Pyruvate + CoA + NAD+ <=> Acetyl-CoA + CO2 + NADH + H+ (R00209, EC 1.2.1.104). Catalysed by pyruvate dehydrogenase E1 component subunit alpha: pdhA; pyruvate dehydrogenase E1 component subunit beta: D1815_20220; dihydrolipoyl dehydrogenase: lpdA (D1815_03395), lpdA (D1815_06120); pyruvate dehydrogenase E2 component (dihydrolipoyllysine-residue acetyltransferase): D1815_12355.
4. Enzyme N6-(dihydrolipoyl)lysine <=> Enzyme N6-(lipoyl)lysine. Enzyme N6-(dihydrolipoyl)lysine + NAD+ <=> Enzyme N6-(lipoyl)lysine + NADH + H+ (R07618, EC 1.8.1.4). Catalysed by dihydrolipoyl dehydrogenase: lpdA.

## Lipoic acid biosynthesis, plants and bacteria, octanoyl-ACP => dihydrolipoyl-E2/H (module M00881, complete in this genome)
1. Octanoyl-[acp] => [Lipoyl-carrier protein E2]-N6-octanoyl-L-lysine. Octanoyl-[acp] + Lipoyl-carrier protein E2 <=> [Lipoyl-carrier protein E2]-N6-octanoyl-L-lysine + Acyl-carrier protein (R12427, EC 2.3.1.181). Catalysed by lipoyl(octanoyl) transferase: lipB (D1815_12635).
2. [Lipoyl-carrier protein E2]-N6-octanoyl-L-lysine => Enzyme N6-(dihydrolipoyl)lysine. [Lipoyl-carrier protein E2]-N6-octanoyl-L-lysine + [Fe-S] cluster scaffold protein carrying a [4Fe-4S]2+ cluster + 2 S-Adenosyl-L-methionine + 2 Reduced [2Fe-2S] ferredoxin + 8 H+ <=> Enzyme N6-(dihydrolipoyl)lysine + [Fe-S] cluster scaffold protein + 2 Hydrogen sulfide + 4 Fe2+ + 2 L-Methionine + 2 5'-Deoxyadenosine + 2 Oxidized [2Fe-2S] ferredoxin (R12423, EC 2.8.1.8). Catalysed by lipoyl synthase: lipA (D1815_11200).
3. From the substrate of step 1: Octanoyl-[acp] => [Glycine cleavage system H]-N6-octanoyl-L-lysine. Octanoyl-[acp] + Glycine cleavage system H <=> [Glycine cleavage system H]-N6-octanoyl-L-lysine + Acyl-carrier protein (R12428, EC 2.3.1.181). Catalysed by lipoyl(octanoyl) transferase: lipB.
4. [Glycine cleavage system H]-N6-octanoyl-L-lysine => Dihydrolipoylprotein. [Glycine cleavage system H]-N6-octanoyl-L-lysine + [Fe-S] cluster scaffold protein carrying a [4Fe-4S]2+ cluster + 2 S-Adenosyl-L-methionine + 2 Reduced [2Fe-2S] ferredoxin + 8 H+ <=> Dihydrolipoylprotein + [Fe-S] cluster scaffold protein + 2 Hydrogen sulfide + 4 Fe2+ + 2 L-Methionine + 2 5'-Deoxyadenosine + 2 Oxidized [2Fe-2S] ferredoxin (R12424, EC 2.8.1.8). Catalysed by lipoyl synthase: lipA.

## Glycine cleavage system (module M00621, complete in this genome)
1. Glycine + Lipoylprotein <=> [Protein]-S8-aminomethyldihydrolipoyllysine + CO2 (R03425, EC 1.4.4.2). Catalysed by glycine cleavage system P protein (glycine dehydrogenase): gcvP (D1815_12155).
2. [Protein]-S8-aminomethyldihydrolipoyllysine + Tetrahydrofolate <=> Dihydrolipoylprotein + 5,10-Methylenetetrahydrofolate + Ammonia (R04125, EC 2.1.2.10). Catalysed by glycine cleavage system T protein (aminomethyltransferase): gcvT (D1815_06425).
3. Dihydrolipoylprotein <=> Lipoylprotein. Dihydrolipoylprotein + NAD+ <=> Lipoylprotein + NADH + H+ (R03815, EC 1.8.1.4). Catalysed by dihydrolipoyl dehydrogenase: lpdA.
4. From the substrate of step 2: Glycine + Tetrahydrofolate => Ammonia + 5,10-Methylenetetrahydrofolate. Glycine + Tetrahydrofolate + NAD+ <=> 5,10-Methylenetetrahydrofolate + Ammonia + CO2 + NADH + H+ (R01221, EC 1.4.1.27). Catalysed by glycine cleavage system P protein (glycine dehydrogenase): gcvP; dihydrolipoyl dehydrogenase: lpdA; glycine cleavage system T protein (aminomethyltransferase): gcvT; glycine cleavage system H protein: gcvH (D1815_19460).

## Further reactions
* 2-Oxoglutarate + Thiamin diphosphate => 3-Carboxy-1-hydroxypropyl-ThPP. 2-Oxoglutarate + Thiamin diphosphate <=> 3-Carboxy-1-hydroxypropyl-ThPP + CO2 (R00621, EC 1.2.4.2). Catalysed by 2-oxoglutarate dehydrogenase E1 component: D1815_18860.
* 3-Carboxy-1-hydroxypropyl-ThPP + Enzyme N6-(lipoyl)lysine <=> [Dihydrolipoyllysine-residue succinyltransferase] S-succinyldihydrolipoyllysine + Thiamin diphosphate (R03316, EC 1.2.4.2). Catalysed by 2-oxoglutarate dehydrogenase E1 component: D1815_18860.
* Links Thiamin diphosphate + 3-Methyl-2-oxobutanoic acid and 2-Methyl-1-hydroxypropyl-ThPP. 3-Methyl-2-oxobutanoic acid + Thiamin diphosphate <=> 2-Methyl-1-hydroxypropyl-ThPP + CO2 (R07599, EC 1.2.4.4). Catalysed by 2-oxoisovalerate dehydrogenase E1 component: D1815_04425, D1815_13200.
* Links 2-Methyl-1-hydroxypropyl-ThPP + Enzyme N6-(lipoyl)lysine and Thiamin diphosphate + [Dihydrolipoyllysine-residue (2-methylpropanoyl)transferase] S-(2-methylpropanoyl)dihydrolipoyllysine. 2-Methyl-1-hydroxypropyl-ThPP + Enzyme N6-(lipoyl)lysine <=> [Dihydrolipoyllysine-residue (2-methylpropanoyl)transferase] S-(2-methylpropanoyl)dihydrolipoyllysine + Thiamin diphosphate (R07600, EC 1.2.4.4). Catalysed by 2-oxoisovalerate dehydrogenase E1 component: D1815_04425, D1815_13200.
* Links Thiamin diphosphate + 4-Methyl-2-oxopentanoate and 3-Methyl-1-hydroxybutyl-ThPP. 4-Methyl-2-oxopentanoate + Thiamin diphosphate <=> 3-Methyl-1-hydroxybutyl-ThPP + CO2 (R07601, EC 1.2.4.4). Catalysed by 2-oxoisovalerate dehydrogenase E1 component: D1815_04425, D1815_13200.
* Links 3-Methyl-1-hydroxybutyl-ThPP + Enzyme N6-(lipoyl)lysine and Thiamin diphosphate + [Dihydrolipoyllysine-residue (2-methylpropanoyl)transferase] S-(3-methylbutanoyl)dihydrolipoyllysine. 3-Methyl-1-hydroxybutyl-ThPP + Enzyme N6-(lipoyl)lysine <=> [Dihydrolipoyllysine-residue (2-methylpropanoyl)transferase] S-(3-methylbutanoyl)dihydrolipoyllysine + Thiamin diphosphate (R07602, EC 1.2.4.4). Catalysed by 2-oxoisovalerate dehydrogenase E1 component: D1815_04425, D1815_13200.
* Links Thiamin diphosphate + (S)-3-Methyl-2-oxopentanoic acid and 2-Methyl-1-hydroxybutyl-ThPP. (S)-3-Methyl-2-oxopentanoic acid + Thiamin diphosphate <=> 2-Methyl-1-hydroxybutyl-ThPP + CO2 (R07603, EC 1.2.4.4). Catalysed by 2-oxoisovalerate dehydrogenase E1 component: D1815_04425, D1815_13200.
* Links 2-Methyl-1-hydroxybutyl-ThPP + Enzyme N6-(lipoyl)lysine and Thiamin diphosphate + [Dihydrolipoyllysine-residue (2-methylpropanoyl)transferase] S-(2-methylbutanoyl)dihydrolipoyllysine. 2-Methyl-1-hydroxybutyl-ThPP + Enzyme N6-(lipoyl)lysine <=> [Dihydrolipoyllysine-residue (2-methylpropanoyl)transferase] S-(2-methylbutanoyl)dihydrolipoyllysine + Thiamin diphosphate (R07604, EC 1.2.4.4). Catalysed by 2-oxoisovalerate dehydrogenase E1 component: D1815_04425, D1815_13200.
* [Dihydrolipoyllysine-residue succinyltransferase] S-glutaryldihydrolipoyllysine => Enzyme N6-(dihydrolipoyl)lysine + Glutaryl-CoA. Glutaryl-CoA + Enzyme N6-(dihydrolipoyl)lysine <=> CoA + [Dihydrolipoyllysine-residue succinyltransferase] S-glutaryldihydrolipoyllysine (R02571, EC 2.3.1.61). Catalysed by 2-oxoglutarate dehydrogenase E2 component (dihydrolipoamide succinyltransferase): D1815_10290, D1815_13210, D1815_18865.
* [Dihydrolipoyllysine-residue succinyltransferase] S-succinyldihydrolipoyllysine => Succinyl-CoA + Enzyme N6-(dihydrolipoyl)lysine. Succinyl-CoA + Enzyme N6-(dihydrolipoyl)lysine <=> CoA + [Dihydrolipoyllysine-residue succinyltransferase] S-succinyldihydrolipoyllysine (R02570, EC 2.3.1.61). Catalysed by 2-oxoglutarate dehydrogenase E2 component (dihydrolipoamide succinyltransferase): D1815_10290, D1815_13210, D1815_18865.

## Modules complete in this genome
* Glycine cleavage system (M00621)
* Pyruvate oxidation, pyruvate => acetyl-CoA (M00307)
* Lipoic acid biosynthesis, plants and bacteria, octanoyl-ACP => dihydrolipoyl-E2/H (M00881)
